SRR9220169.asm1 (Gibbons-Lab/2021_microbiome_course_data): Tyrosine, Tryptophan, and Phenylalanine Metabolism
Organism: an organism or community that the file does not name
21 reactions and 19 genes.
The model file names no subsystems; reactions are grouped by the subsystem or pathway that their identifiers have in BiGG, VMH, KEGG or MetaCyc, so a group may be only a fragment of its pathway.

- H2O + 2 Phenylacetamide → Ammonium + Phenylacetic acid in the cytosol. Amidase (EC 3.5.1.11, 3.5.1.4), encoded by k141_29_31 or k141_9_44. KEGG R02540; MetaNetX MNXR95813.
- D-Erythrose 4-phosphate + H2O + Phosphoenolpyruvate → 2-Dehydro-3-deoxy-D-arabino-heptonate 7-phosphate + Phosphate in the cytosol. 3-deoxy-D-arabino-heptulosonate 7-phosphate synthetase (EC 2.5.1.54), encoded by k141_37_125. Rhea 14717, 14718; KEGG R01826; MetaNetX MNXR97218.
- 2-Dehydro-3-deoxy-D-arabino-heptonate 7-phosphate → 3-Dehydroquinate + Phosphate in the cytosol. 3-dehydroquinate synthase (EC 4.2.3.4), encoded by k141_37_124. Rhea 21968, 21969; KEGG R03083; MetaNetX MNXR97447.
- 3-Dehydroquinate → 3-Dehydroshikimate + H2O in the cytosol. 3-dehydroquinate dehydratase, irreversible (EC 4.2.1.10), encoded by k141_29_254 or k141_29_93 or k141_36_3 or k141_37_124. Rhea 21096, 21097; KEGG R03084; MetaNetX MNXR97449.
- 3-Dehydroshikimate + H+ + NADPH ⇌ NADP+ + Shikimate in the cytosol. Shikimate dehydrogenase (EC 1.1.1.25, 1.1.1.282), encoded by k141_37_124 or k141_9_85. Rhea 17737, 17738; KEGG R02413; MetaNetX MNXR104378.
- ATP + Shikimate → ADP + H+ + Shikimate 5-phosphate in the cytosol. Shikimate kinase (EC 2.7.1.71), encoded by k141_37_120 or k141_37_124. Rhea 13121, 13122; KEGG R02412; MetaNetX MNXR104379.
- Phosphoenolpyruvate + Shikimate 5-phosphate ⇌ 5-O-(1-Carboxyvinyl)-3-phosphoshikimate + Phosphate in the cytosol. 3-phosphoshikimate 1-carboxyvinyltransferase (EC 2.5.1.19), encoded by k141_37_121 or k141_37_124. Rhea 21256, 21257; KEGG R03460; MetaNetX MNXR103226.
- 5-O-(1-Carboxyvinyl)-3-phosphoshikimate → Chorismate + Phosphate in the cytosol. Chorismate synthase (EC 4.2.3.5), encoded by k141_37_123. Rhea 21020, 21021; KEGG R01714; MetaNetX MNXR96709.
- Chorismate → Prephenate in the cytosol. Chorismate mutase (EC 5.4.99.5), encoded by k141_37_119 or k141_37_125 or k141_48_151. Rhea 13897, 13898; KEGG R01715; MetaNetX MNXR96708.
- NAD+ + Prephenate → 3-(4-Hydroxyphenyl)pyruvate + CO2 + NADH in the cytosol. Prephenate dehydrogenase (EC 1.3.1.12), encoded by k141_37_121 or k141_37_122. Rhea 13869, 13870; KEGG R01728; MetaNetX MNXR103121.
- 2-Oxoglutarate + L-Tyrosine ⇌ 3-(4-Hydroxyphenyl)pyruvate + L-Glutamate in the cytosol. Tyrosine transaminase (EC 2.6.1.1, 2.6.1.5, 2.6.1.57, 2.6.1.9), encoded by k141_36_146 or k141_37_139 or k141_37_86 or k141_44_4 or k141_51_4. Rhea 15093, 15094; KEGG R00734; MetaNetX MNXR105000.
- 3-(4-Hydroxyphenyl)pyruvate + L-Glutamate → 2-Oxoglutarate + L-Tyrosine in the cytosol. Tyrosine transaminase  irreversible (EC 2.6.1.1, 2.6.1.5, 2.6.1.57, 2.6.1.9), encoded by k141_36_146. Rhea 15093, 15094; KEGG R00734; MetaNetX MNXR105000.
- 2-Oxoglutarate + L-Phenylalanine ⇌ L-Glutamate + Phenylpyruvate in the cytosol. Phenylalanine transaminase (EC 2.6.1.1, 2.6.1.5, 2.6.1.57, 2.6.1.9), encoded by k141_36_146 or k141_37_139 or k141_37_86 or k141_44_4 or k141_51_4. Rhea 25152, 25153; KEGG R00694; MetaNetX MNXR126234.
- NADP+ + Prephenate → 3-(4-Hydroxyphenyl)pyruvate + CO2 + NADPH in the cytosol. Prephenate dehydrogenase  NADP (EC 1.3.1.13), encoded by k141_37_122. Rhea 21640, 21641; KEGG R01730; MetaNetX MNXR103122.
- H+ + Prephenate → CO2 + H2O + Phenylpyruvate in the cytosol. Prephenate dehydratase (EC 4.2.1.51, 4.2.1.91), encoded by k141_37_119. Rhea 21648, 21649; KEGG R01373; MetaNetX MNXR126086.
- NAD+ + Quinate → 3-Dehydroquinate + H+ + NADH in the cytosol. Quinate dehydrogenase (EC 1.1.1.24, 1.1.1.282), encoded by k141_9_85. Rhea 22364, 22365; KEGG R01872; MetaNetX MNXR103398.
- NADP+ + Quinate → 3-Dehydroquinate + H+ + NADPH in the cytosol. Quinate dehydrogenase (NADP), encoded by k141_9_85.
- Anthranilate + 5-Phospho-alpha-D-ribose 1-diphosphate → Diphosphate + N-(5-Phospho-D-ribosyl)anthranilate in the cytosol. Anthranilate phosphoribosyltransferase (EC 2.4.2.18), no gene assigned. Rhea 11768, 11769; KEGG R01073; MetaNetX MNXR95842.
- N-(5-Phospho-D-ribosyl)anthranilate → 1-(2-Carboxyphenylamino)-1-deoxy-D-ribulose 5-phosphate in the cytosol. Phosphoribosylanthranilate isomerase (irreversible) (EC 5.3.1.24), no gene assigned. Rhea 21540, 21541; KEGG R03509; MetaNetX MNXR103156.
- 1-(2-Carboxyphenylamino)-1-deoxy-D-ribulose 5-phosphate + H+ → C'-(3-Indolyl)-glycerol 3-phosphate + CO2 + H2O in the cytosol. Indole-3-glycerol-phosphate synthase (EC 4.1.1.48), no gene assigned. Rhea 23476, 23477; KEGG R03508; MetaNetX MNXR100814.
- C'-(3-Indolyl)-glycerol 3-phosphate + L-Serine → Glyceraldehyde 3-phosphate + H2O + L-Tryptophan in the cytosol. Tryptophan synthase (indoleglycerol phosphate) (EC 4.2.1.20), no gene assigned. Rhea 10532, 10533; KEGG R02722; MetaNetX MNXR104343.

Genes: k141_29_31, k141_9_44, k141_37_119, k141_37_125, k141_48_151, k141_37_123, k141_37_124, k141_29_254, k141_29_93, k141_36_3, k141_36_146, k141_37_139, k141_37_86, k141_44_4, k141_51_4, k141_37_121, k141_37_122, k141_9_85, k141_37_120